sitosterol metabolsim in an organism or community that the file does not name
Subsystem of combined_model (LewisLabUCSD/celegans_reconciliation), a genome-scale metabolic model of an organism or community that the file does not name. It holds 13 reactions and 1 gene.

1. fucosterol reducatse (RXN909_193_c)
   sitosterol → 2 H+ + fucosterol  (cytosol)

2. RXN909_194_c
   H2O + fucosterol → Ethanol + desmosterol  (cytosol)

3. DHCR71_c, EC 1.3.1.21
   NADP+ + desmosterol → H+ + NADPH + cholesta-5,7,24-trien-3beta-ol  (cytosol)

4. RXN909_204_c, EC 1.14.21.6
   2 H2O + NADP+ + cholesta-5,7,24-trien-3beta-ol → H+ + NADPH + O2 + cholesta-7,24-dien-3-beta-ol  (cytosol)

5. RXN66_321_c, EC 1.3.1.72
   H+ + NADPH + cholesta-7,24-dien-3-beta-ol → NADP+ + lathosterol  (cytosol)
   Genes: F52H2.6
   Note: proteins: F52H2.6

6. RXN909_196_c
   5-Methyltetrahydrofolate + lathosterol → 5,6,7,8-Tetrahydrofolate + lophenol  (cytosol)

7. RXN909_197_c
   lophenol → 4alpha-Methylcholest-8(14)-en-3beta-ol  (cytosol)

8. RXN909_195_c
   2 H+ + cholesta-5,7,24-trien-3beta-ol → 7-dehydro-cholesterol  (cytosol)

9. RXN909_206_c, EC 1.14.21.6
   2 H2O + NAD+ + 7-dehydro-cholesterol → H+ + NADH + O2 + lathosterol  (cytosol)

10. RXN909_207_c, EC 1.14.21.6
   2 H2O + NADP+ + 7-dehydro-cholesterol → H+ + NADPH + O2 + lathosterol  (cytosol)

11. RXN909_205_c, EC 1.14.21.6
   2 H2O + NAD+ + cholesta-5,7,24-trien-3beta-ol → H+ + NADH + O2 + cholesta-7,24-dien-3-beta-ol  (cytosol)

12. RXN66_28_c, EC 1.3.1.72
   H+ + NADPH + desmosterol → NADP+ + Cholesterol  (cytosol)
   Genes: F52H2.6
   Note: proteins: F52H2.6

13. 7-dehydrocholesterol reductase (DHCR72_c), EC 1.3.1.21
   NADP+ + Cholesterol → H+ + NADPH + 7-dehydro-cholesterol  (cytosol)